Transport [erm, gm] in Saccharomyces cerevisiae S288C
Subsystem of The Consensus Genome-Scale Metabolic Model of Yeast (hongzhonglu/digital_cell_course), a genome-scale metabolic model of Saccharomyces cerevisiae S288C. It holds 32 reactions and 1 gene.

- diglyceride (1-16:0, 2-16:1) [endoplasmic reticulum membrane] <=> diglyceride (1-16:0, 2-16:1) [Golgi membrane]. diglyceride (1-16:0, 2-16:1) transport, ER membrane-Golgi membrane, no gene assigned.
- diglyceride (1-16:1, 2-16:1) [endoplasmic reticulum membrane] <=> diglyceride (1-16:1, 2-16:1) [Golgi membrane]. diglyceride (1-16:1, 2-16:1) transport, ER membrane-Golgi membrane, no gene assigned.
- diglyceride (1-18:0, 2-16:1) [endoplasmic reticulum membrane] <=> diglyceride (1-18:0, 2-16:1) [Golgi membrane]. diglyceride (1-18:0, 2-16:1) transport, ER membrane-Golgi membrane, no gene assigned.
- diglyceride (1-18:1, 2-16:1) [endoplasmic reticulum membrane] <=> diglyceride (1-18:1, 2-16:1) [Golgi membrane]. diglyceride (1-18:1, 2-16:1) transport, ER membrane-Golgi membrane, no gene assigned.
- diglyceride (1-16:0, 2-18:1) [endoplasmic reticulum membrane] <=> diglyceride (1-16:0, 2-18:1) [Golgi membrane]. diglyceride (1-16:0, 2-18:1) transport, ER membrane-Golgi membrane, no gene assigned.
- diglyceride (1-16:1, 2-18:1) [endoplasmic reticulum membrane] <=> diglyceride (1-16:1, 2-18:1) [Golgi membrane]. diglyceride (1-16:1, 2-18:1) transport, ER membrane-Golgi membrane, no gene assigned.
- diglyceride (1-18:0, 2-18:1) [endoplasmic reticulum membrane] <=> diglyceride (1-18:0, 2-18:1) [Golgi membrane]. diglyceride (1-18:0, 2-18:1) transport, ER membrane-Golgi membrane, no gene assigned.
- diglyceride (1-18:1, 2-18:1) [endoplasmic reticulum membrane] <=> diglyceride (1-18:1, 2-18:1) [Golgi membrane]. diglyceride (1-18:1, 2-18:1) transport, ER membrane-Golgi membrane, no gene assigned.
- phosphatidate (1-16:0, 2-16:1) [endoplasmic reticulum membrane] <=> phosphatidate (1-16:0, 2-16:1) [Golgi membrane]. phosphatidate (1-16:0, 2-16:1) transport, ER membrane-Golgi membrane, no gene assigned.
- phosphatidate (1-16:1, 2-16:1) [endoplasmic reticulum membrane] <=> phosphatidate (1-16:1, 2-16:1) [Golgi membrane]. phosphatidate (1-16:1, 2-16:1) transport, ER membrane-Golgi membrane, no gene assigned.
- phosphatidate (1-18:0, 2-16:1) [endoplasmic reticulum membrane] <=> phosphatidate (1-18:0, 2-16:1) [Golgi membrane]. phosphatidate (1-18:0, 2-16:1) transport, ER membrane-Golgi membrane, no gene assigned.
- phosphatidate (1-18:1, 2-16:1) [endoplasmic reticulum membrane] <=> phosphatidate (1-18:1, 2-16:1) [Golgi membrane]. phosphatidate (1-18:1, 2-16:1) transport, ER membrane-Golgi membrane, no gene assigned.
- phosphatidate (1-16:0, 2-18:1) [endoplasmic reticulum membrane] <=> phosphatidate (1-16:0, 2-18:1) [Golgi membrane]. phosphatidate (1-16:0, 2-18:1) transport, ER membrane-Golgi membrane, no gene assigned.
- phosphatidate (1-16:1, 2-18:1) [endoplasmic reticulum membrane] <=> phosphatidate (1-16:1, 2-18:1) [Golgi membrane]. phosphatidate (1-16:1, 2-18:1) transport, ER membrane-Golgi membrane, no gene assigned.
- phosphatidate (1-18:0, 2-18:1) [endoplasmic reticulum membrane] <=> phosphatidate (1-18:0, 2-18:1) [Golgi membrane]. phosphatidate (1-18:0, 2-18:1) transport, ER membrane-Golgi membrane, no gene assigned.
- phosphatidate (1-18:1, 2-18:1) [endoplasmic reticulum membrane] <=> phosphatidate (1-18:1, 2-18:1) [Golgi membrane]. phosphatidate (1-18:1, 2-18:1) transport, ER membrane-Golgi membrane, no gene assigned.
- 1-phosphatidyl-1D-myo-inositol (1-16:0, 2-16:1) [endoplasmic reticulum membrane] <=> 1-phosphatidyl-1D-myo-inositol (1-16:0, 2-16:1) [Golgi membrane]. 1-phosphatidyl-1D-myo-inositol (1-16:0, 2-16:1) transport, ER membrane-Golgi membrane, no gene assigned.
- 1-phosphatidyl-1D-myo-inositol (1-16:1, 2-16:1) [endoplasmic reticulum membrane] <=> 1-phosphatidyl-1D-myo-inositol (1-16:1, 2-16:1) [Golgi membrane]. 1-phosphatidyl-1D-myo-inositol (1-16:1, 2-16:1) transport, ER membrane-Golgi membrane, no gene assigned.
- 1-phosphatidyl-1D-myo-inositol (1-18:0, 2-16:1) [endoplasmic reticulum membrane] <=> 1-phosphatidyl-1D-myo-inositol (1-18:0, 2-16:1) [Golgi membrane]. 1-phosphatidyl-1D-myo-inositol (1-18:0, 2-16:1) transport, ER membrane-Golgi membrane, no gene assigned.
- 1-phosphatidyl-1D-myo-inositol (1-18:1, 2-16:1) [endoplasmic reticulum membrane] <=> 1-phosphatidyl-1D-myo-inositol (1-18:1, 2-16:1) [Golgi membrane]. 1-phosphatidyl-1D-myo-inositol (1-18:1, 2-16:1) transport, ER membrane-Golgi membrane, no gene assigned.
- 1-phosphatidyl-1D-myo-inositol (1-16:0, 2-18:1) [endoplasmic reticulum membrane] <=> 1-phosphatidyl-1D-myo-inositol (1-16:0, 2-18:1) [Golgi membrane]. 1-phosphatidyl-1D-myo-inositol (1-16:0, 2-18:1) transport, ER membrane-Golgi membrane, no gene assigned.
- 1-phosphatidyl-1D-myo-inositol (1-16:1, 2-18:1) [endoplasmic reticulum membrane] <=> 1-phosphatidyl-1D-myo-inositol (1-16:1, 2-18:1) [Golgi membrane]. 1-phosphatidyl-1D-myo-inositol (1-16:1, 2-18:1) transport, ER membrane-Golgi membrane, no gene assigned.
- 1-phosphatidyl-1D-myo-inositol (1-18:0, 2-18:1) [endoplasmic reticulum membrane] <=> 1-phosphatidyl-1D-myo-inositol (1-18:0, 2-18:1) [Golgi membrane]. 1-phosphatidyl-1D-myo-inositol (1-18:0, 2-18:1) transport, ER membrane-Golgi membrane, no gene assigned.
- 1-phosphatidyl-1D-myo-inositol (1-18:1, 2-18:1) [endoplasmic reticulum membrane] <=> 1-phosphatidyl-1D-myo-inositol (1-18:1, 2-18:1) [Golgi membrane]. 1-phosphatidyl-1D-myo-inositol (1-18:1, 2-18:1) transport, ER membrane-Golgi membrane, no gene assigned.
- phosphatidylethanolamine (1-16:0, 2-16:1) [Golgi membrane] <=> phosphatidylethanolamine (1-16:0, 2-16:1) [endoplasmic reticulum membrane]. phosphatidylethanolamine (1-16:0, 2-16:1) transport, Golgi membrane-ER membrane, encoded by DRS2.
- phosphatidylethanolamine (1-16:1, 2-16:1) [Golgi membrane] <=> phosphatidylethanolamine (1-16:1, 2-16:1) [endoplasmic reticulum membrane]. phosphatidylethanolamine (1-16:1, 2-16:1) transport, Golgi membrane-ER membrane, encoded by DRS2.
- phosphatidylethanolamine (1-18:0, 2-16:1) [Golgi membrane] <=> phosphatidylethanolamine (1-18:0, 2-16:1) [endoplasmic reticulum membrane]. phosphatidylethanolamine (1-18:0, 2-16:1) transport, Golgi membrane-ER membrane, encoded by DRS2.
- phosphatidylethanolamine (1-18:1, 2-16:1) [Golgi membrane] <=> phosphatidylethanolamine (1-18:1, 2-16:1) [endoplasmic reticulum membrane]. phosphatidylethanolamine (1-18:1, 2-16:1) transport, Golgi membrane-ER membrane, encoded by DRS2.
- phosphatidylethanolamine (1-16:0, 2-18:1) [Golgi membrane] <=> phosphatidylethanolamine (1-16:0, 2-18:1) [endoplasmic reticulum membrane]. phosphatidylethanolamine (1-16:0, 2-18:1) transport, Golgi membrane-ER membrane, encoded by DRS2.
- phosphatidylethanolamine (1-16:1, 2-18:1) [Golgi membrane] <=> phosphatidylethanolamine (1-16:1, 2-18:1) [endoplasmic reticulum membrane]. phosphatidylethanolamine (1-16:1, 2-18:1) transport, Golgi membrane-ER membrane, encoded by DRS2.
- phosphatidylethanolamine (1-18:0, 2-18:1) [Golgi membrane] <=> phosphatidylethanolamine (1-18:0, 2-18:1) [endoplasmic reticulum membrane]. phosphatidylethanolamine (1-18:0, 2-18:1) transport, Golgi membrane-ER membrane, encoded by DRS2.
- phosphatidylethanolamine (1-18:1, 2-18:1) [Golgi membrane] <=> phosphatidylethanolamine (1-18:1, 2-18:1) [endoplasmic reticulum membrane]. phosphatidylethanolamine (1-18:1, 2-18:1) transport, Golgi membrane-ER membrane, encoded by DRS2.